AGORA2 Rhizobium leguminosarum bv viciae WSM1481: Glycolysis/gluconeogenesis
Organism: Rhizobium leguminosarum bv viciae WSM1481
25 reactions and 48 genes.

- Ethanol + Nicotinamide adenine dinucleotide <-> Acetaldehyde + proton + Nicotinamide adenine dinucleotide - reduced in the cytosol. alcohol dehydrogenase (ethanol) (EC 1.1.1.1, 1.1.1.71), encoded by RLEG19_RS0135175 or RLEG19_RS0121115 or RLEG19_RS0128815 or RLEG19_RS0103330 or RLEG19_RS0124100 or RLEG19_RS0104945 or RLEG19_RS0105480 or RLEG19_RS0108310 or RLEG19_RS0127265 or RLEG19_RS0106185 or RLEG19_RS0115420. Rhea 25293; KEGG R00754; MetaNetX MNXR95725.
- Acetaldehyde + Water + Nicotinamide adenine dinucleotide -> Acetate + 2 proton + Nicotinamide adenine dinucleotide - reduced in the cytosol. Aldehyde Dehydrogenase (Acetaldehyde, NAD) (EC 1.2.1.3, 1.2.1.5), encoded by RLEG19_RS0106190 or RLEG19_RS0125425 or RLEG19_RS0127125 or RLEG19_RS0115435 or RLEG19_RS0102945 or RLEG19_RS0128125 or RLEG19_RS0135665 or RLEG19_RS0125400 or RLEG19_RS0111120. Rhea 25297; KEGG R00710; MetaNetX MNXR95749.
- Acetate + ATP + Coenzyme A -> Acetyl-CoA + AMP + Diphosphate in the cytosol. Acetyl Coenzyme A Synthetase (EC 6.2.1.1), encoded by RLEG19_RS0111315 or RLEG19_RS0113720 or RLEG19_RS0113735. Rhea 23179; KEGG R00235; MetaNetX MNXR95413.
- S-Acetyldihydrolipoamide + Coenzyme A <-> Acetyl-CoA + dihydrolipoamide in the cytosol. pyruvate dehydrogenase (dihydrolipoamide) reversible (EC 2.3.1.12), encoded by RLEG19_RS0100290. MetaNetX MNXR55828.
- dihydrolipoamide + Nicotinamide adenine dinucleotide -> proton + lipoamide + Nicotinamide adenine dinucleotide - reduced in the cytosol. pyruvate dehydrogenase (dihydrolipoamide dehydrogenase) (EC 1.8.1.4), encoded by RLEG19_RS0135290 or RLEG19_RS0112210 or RLEG19_RS0100305. MetaNetX MNXR55548.
- D-Glyceraldehyde + Water + Nicotinamide adenine dinucleotide -> D-glycerate + 2 proton + Nicotinamide adenine dinucleotide - reduced in the cytosol. aldehyde dehydrogenase D glyceraldehyde NAD, encoded by RLEG19_RS0135665 or RLEG19_RS0125400 or RLEG19_RS0111120 or RLEG19_RS0106190 or RLEG19_RS0125425 or RLEG19_RS0115435 or RLEG19_RS0127125 or RLEG19_RS0102945 or RLEG19_RS0128125.
- D-Glycerate 2-phosphate <-> Water + Phosphoenolpyruvate in the cytosol. Enolase (EC 4.2.1.11), encoded by RLEG19_RS0100270. Rhea 10167; KEGG R00658; MetaNetX MNXR97932.
- ADP + proton + Phosphoenolpyruvate -> ATP + Pyruvate in the cytosol. Pyruvate Kinase (EC 2.7.1.40), encoded by RLEG19_RS0109945 or RLEG19_RS0119170. Rhea 18160; KEGG R00200; MetaNetX MNXR103371.
- L-lactate + Nicotinamide adenine dinucleotide <-> proton + Nicotinamide adenine dinucleotide - reduced + Pyruvate in the cytosol. L-Lactate Dehydrogenase (EC 1.1.1.27), encoded by RLEG19_RS0124965 or RLEG19_RS0107530 or RLEG19_RS0116185. Rhea 23447; KEGG R00703; MetaNetX MNXR101040.
- ATP + hydrogenphosphate + Pyruvate -> AMP + proton + Phosphoenolpyruvate + Diphosphate in the cytosol. Pyruvate,phosphate dikinase. (EC 2.7.9.1), encoded by RLEG19_RS0119725. MetaNetX MNXR4389.
- D-Fructose 1,6-bisphosphate <-> Dihydroxyacetone phosphate + Glyceraldehyde 3-phosphate in the cytosol. Fructose-Bisphosphate Aldolase (EC 4.1.2.13), encoded by RLEG19_RS0128720 or RLEG19_RS0109690. Rhea 14732; KEGG R01068; MetaNetX MNXR99459.
- Dihydroxyacetone phosphate <-> Glyceraldehyde 3-phosphate in the cytosol. Triose-Phosphate Isomerase (EC 5.3.1.1), encoded by RLEG19_RS0128785 or RLEG19_RS0101750 or RLEG19_RS0102835. KEGG R01015; MetaNetX MNXR104918.
- Glyceraldehyde 3-phosphate + Nicotinamide adenine dinucleotide + hydrogenphosphate <-> 3-Phospho-D-glyceroyl phosphate + proton + Nicotinamide adenine dinucleotide - reduced in the cytosol. Glyceraldehyde-3-Phosphate Dehydrogenase (EC 1.2.1.12, 1.2.1.59), encoded by RLEG19_RS0109665. Rhea 10303; KEGG R01061; MetaNetX MNXR100040.
- 3-Phospho-D-glyceroyl phosphate + Water -> 3-Phospho-D-glycerate + proton + hydrogenphosphate in the cytosol. Acylphosphatase (EC 3.6.1.7), encoded by RLEG19_RS0102690. KEGG R01515; MetaNetX MNXR95410.
- 3-Phospho-D-glycerate + ATP <-> 3-Phospho-D-glyceroyl phosphate + ADP in the cytosol. Phosphoglycerate Kinase (EC 2.7.2.3), encoded by RLEG19_RS0109685. Rhea 14804; KEGG R01512; MetaNetX MNXR102538.
- Glyceraldehyde 3-phosphate + Nicotinamide adenine dinucleotide phosphate + hydrogenphosphate <-> 3-Phospho-D-glyceroyl phosphate + proton + Nicotinamide adenine dinucleotide phosphate - reduced in the cytosol. D-Glyceraldehyde-3-phosphate:NADP+ oxidoreductase(phosphorylating) (EC 1.2.1.13, 1.2.1.59), encoded by RLEG19_RS0109665. MetaNetX MNXR50925.
- D-Glycerate 2-phosphate <-> 3-Phospho-D-glycerate in the cytosol. Phosphoglycerate Mutase (EC 5.4.2.1, 5.4.2.11, 5.4.2.12), encoded by RLEG19_RS0114720. Rhea 15904; KEGG R01518; MetaNetX MNXR102547.
- beta D-glucose <-> D-glucose in the cytosol. aldose 1-epimerase (glucose), reversible (EC 5.1.3.3), encoded by RLEG19_RS0113130. MetaNetX MNXR93728.
- ATP + D-glucose -> ADP + D-Glucose 6-phosphate + proton in the cytosol. Hexokinase (D-Glucose:ATP) (EC 2.7.1.1, 2.7.1.2), encoded by RLEG19_RS0114735. Rhea 17828; KEGG R00299; MetaNetX MNXR100612.
- D-Glucose 6-phosphate <-> beta-D-glucose 6-phosphate in the cytosol. alpha-D-Glucose 6-phosphate ketol-isomerase (EC 5.3.1.9), encoded by RLEG19_RS0116525. MetaNetX MNXR69084.
- beta-D-glucose 6-phosphate <-> D-Fructose 6-phosphate in the cytosol. beta-D-Glucose 6-phosphate ketol-isomerase (EC 5.3.1.9), encoded by RLEG19_RS0116525. MetaNetX MNXR82946.
- D-Glucose 6-phosphate <-> D-Fructose 6-phosphate in the cytosol. Glucose-6-Phosphate Isomerase (EC 5.3.1.9), encoded by RLEG19_RS0116525. MetaNetX MNXR102535.
- D-Glucose 1-phosphate <-> D-Glucose 6-phosphate in the cytosol. Phosphoglucomutase (EC 5.4.2.2, 5.4.2.5, 5.4.2.8), encoded by RLEG19_RS0110325. KEGG R08639; MetaNetX MNXR102548.
- ATP + D-Glucose 1-phosphate + proton -> ADP alpha-D-glucoside(2-) + Diphosphate in the cytosol. glucose-1-phosphate adenylyltransferase (EC 2.7.7.27), encoded by RLEG19_RS0110315 and unknown gene. MetaNetX MNXR33815.
- ATP + beta D-glucose -> ADP + beta-D-glucose 6-phosphate + proton in the cytosol. ATPD-glucose 6-phosphotransferase (EC 2.7.1.1), encoded by RLEG19_RS0114735. MetaNetX MNXR5673.

Genes: RLEG19_RS0111315, RLEG19_RS0113720, RLEG19_RS0113735, RLEG19_RS0102690, RLEG19_RS0135175, RLEG19_RS0121115, RLEG19_RS0128815, RLEG19_RS0103330, RLEG19_RS0124100, RLEG19_RS0104945, RLEG19_RS0105480, RLEG19_RS0108310, RLEG19_RS0127265, RLEG19_RS0106185, RLEG19_RS0115420, RLEG19_RS0106190, RLEG19_RS0125425, RLEG19_RS0127125, RLEG19_RS0115435, RLEG19_RS0102945, RLEG19_RS0128125, RLEG19_RS0135665, RLEG19_RS0125400, RLEG19_RS0111120, RLEG19_RS0100270, RLEG19_RS0128720, RLEG19_RS0109690, RLEG19_RS0116525, RLEG19_RS0113130, RLEG19_RS0109665, RLEG19_RS0110315, RLEG19_RS0114735, RLEG19_RS0124965, RLEG19_RS0107530, RLEG19_RS0116185, RLEG19_RS0100290, RLEG19_RS0135290, RLEG19_RS0112210, RLEG19_RS0100305, RLEG19_RS0109685, RLEG19_RS0114720, RLEG19_RS0110325, RLEG19_RS0119725, RLEG19_RS0109945, RLEG19_RS0119170, RLEG19_RS0128785, RLEG19_RS0101750, RLEG19_RS0102835